One subsystem of ecModel_batch (SysBioChalmers/EnzymeConstrained_humanModels), a genome-scale metabolic model of Homo sapiens: 64 reactions and 6 genes.

1. HMR 2114
   provitamin D3 -> vitamin D3  (cytosol)

2. (No1)
   H+ [cytosol] + NADPH [cytosol] + O2 [cytosol] + vitamin D3 [cytosol] + 0.034722 prot_Q6VVX0 [extracellular] -> calcidiol [cytosol] + H2O [cytosol] + NADP+ [cytosol]
   Genes: CYP2R1

3. (arm)
   calcidiol + H+ + NADPH + O2 -> pmet_HMR_2129  (cytosol)
   Genes: COQ6 or CYP2E1 or CYP4V2

4. (No1)
   1.177e-05 prot_Q9Y2Z9 [extracellular] + pmet_HMR_2129 [cytosol] -> 23s,25-dihydroxyvitamin D3 [cytosol] + H2O [cytosol] + NADP+ [cytosol]
   Genes: COQ6

5. (arm)
   23s,25-dihydroxyvitamin D3 + H+ + NADH + O2 -> pmet_HMR_2131  (cytosol)
   Genes: COQ6 or CYP2E1 or CYP4V2

6. (No1)
   0.00099206 prot_Q9Y2Z9 [extracellular] + pmet_HMR_2131 [cytosol] -> 23S,25,26-trihydroxyvitamin D3 [cytosol] + H2O [cytosol] + NAD+ [cytosol]
   Genes: COQ6

7. (arm)
   23S,25,26-trihydroxyvitamin D3 + O2 -> pmet_HMR_2133  (cytosol)
   Genes: COQ6 or CYP2E1 or CYP4V2

8. (No1)
   1.7147e-05 prot_Q9Y2Z9 [extracellular] + pmet_HMR_2133 [cytosol] -> 25-hydroxyvitamin D3-26,23-lactol [cytosol] + H2O2 [cytosol]
   Genes: COQ6

9. (arm)
   25-hydroxyvitamin D3-26,23-lactol + O2 -> pmet_HMR_2135  (cytosol)
   Genes: COQ6 or CYP2E1 or CYP4V2

10. (No1)
   1.7147e-05 prot_Q9Y2Z9 [extracellular] + pmet_HMR_2135 [cytosol] -> 25-hydroxyvitamin D3-26,23-lactone [cytosol] + H2O2 [cytosol]
   Genes: COQ6

11. (No2)
   1.7147e-05 prot_P05181 [extracellular] + pmet_HMR_2135 [cytosol] -> 25-hydroxyvitamin D3-26,23-lactone [cytosol] + H2O2 [cytosol]
   Genes: CYP2E1

12. (No3)
   1.7147e-05 prot_Q6ZWL3 [extracellular] + pmet_HMR_2135 [cytosol] -> 25-hydroxyvitamin D3-26,23-lactone [cytosol] + H2O2 [cytosol]
   Genes: CYP4V2

13. (No2)
   1.7147e-05 prot_P05181 [extracellular] + pmet_HMR_2133 [cytosol] -> 25-hydroxyvitamin D3-26,23-lactol [cytosol] + H2O2 [cytosol]
   Genes: CYP2E1

14. (No3)
   1.7147e-05 prot_Q6ZWL3 [extracellular] + pmet_HMR_2133 [cytosol] -> 25-hydroxyvitamin D3-26,23-lactol [cytosol] + H2O2 [cytosol]
   Genes: CYP4V2

15. (No2)
   0.00099206 prot_P05181 [extracellular] + pmet_HMR_2131 [cytosol] -> 23S,25,26-trihydroxyvitamin D3 [cytosol] + H2O [cytosol] + NAD+ [cytosol]
   Genes: CYP2E1

16. (No3)
   0.00099206 prot_Q6ZWL3 [extracellular] + pmet_HMR_2131 [cytosol] -> 23S,25,26-trihydroxyvitamin D3 [cytosol] + H2O [cytosol] + NAD+ [cytosol]
   Genes: CYP4V2

17. (No2)
   1.177e-05 prot_P05181 [extracellular] + pmet_HMR_2129 [cytosol] -> 23s,25-dihydroxyvitamin D3 [cytosol] + H2O [cytosol] + NADP+ [cytosol]
   Genes: CYP2E1

18. (No3)
   1.177e-05 prot_Q6ZWL3 [extracellular] + pmet_HMR_2129 [cytosol] -> 23s,25-dihydroxyvitamin D3 [cytosol] + H2O [cytosol] + NADP+ [cytosol]
   Genes: CYP4V2

19. (No1)
   calcidiol [cytosol] + H+ [cytosol] + NADPH [cytosol] + O2 [cytosol] + 0.039683 prot_Q07973 [extracellular] -> (24R)-24,25-dihydroxycalciol [cytosol] + H2O [cytosol] + NADP+ [cytosol]
   Genes: CYP24A1

20. (No1)
   (24R)-24,25-dihydroxycalciol [cytosol] + H+ [cytosol] + NADH [cytosol] + O2 [cytosol] + 0.039683 prot_Q07973 [extracellular] -> calcitetrol [cytosol] + H2O [cytosol] + NAD+ [cytosol]
   Genes: CYP24A1

21. (arm)
   calcitetrol + H+ + NADPH + O2 -> pmet_HMR_2142  (cytosol)
   Genes: COQ6 or CYP2E1 or CYP4V2

22. (No1)
   1.177e-05 prot_Q9Y2Z9 [extracellular] + pmet_HMR_2142 [cytosol] -> 24-oxo-1alpha,25-dihydroxyvitamin D3 [cytosol] + 2 H2O [cytosol] + NADP+ [cytosol]
   Genes: COQ6

23. (arm)
   24-oxo-1alpha,25-dihydroxyvitamin D3 + H+ + NADPH + O2 -> pmet_HMR_2144  (cytosol)
   Genes: COQ6 or CYP2E1 or CYP4V2

24. (No1)
   1.177e-05 prot_Q9Y2Z9 [extracellular] + pmet_HMR_2144 [cytosol] -> 24-oxo-1alpha,23,25-trihydroxyvitamin D3 [cytosol] + H2O [cytosol] + NADP+ [cytosol]
   Genes: COQ6

25. (No2)
   1.177e-05 prot_P05181 [extracellular] + pmet_HMR_2144 [cytosol] -> 24-oxo-1alpha,23,25-trihydroxyvitamin D3 [cytosol] + H2O [cytosol] + NADP+ [cytosol]
   Genes: CYP2E1

26. (No3)
   1.177e-05 prot_Q6ZWL3 [extracellular] + pmet_HMR_2144 [cytosol] -> 24-oxo-1alpha,23,25-trihydroxyvitamin D3 [cytosol] + H2O [cytosol] + NADP+ [cytosol]
   Genes: CYP4V2

27. (No2)
   1.177e-05 prot_P05181 [extracellular] + pmet_HMR_2142 [cytosol] -> 24-oxo-1alpha,25-dihydroxyvitamin D3 [cytosol] + 2 H2O [cytosol] + NADP+ [cytosol]
   Genes: CYP2E1

28. (No3)
   1.177e-05 prot_Q6ZWL3 [extracellular] + pmet_HMR_2142 [cytosol] -> 24-oxo-1alpha,25-dihydroxyvitamin D3 [cytosol] + 2 H2O [cytosol] + NADP+ [cytosol]
   Genes: CYP4V2

29. (arm)
   H+ + NADPH + O2 + vitamin D3 -> pmet_HMR_2117  (mitochondria)
   Genes: CYP2E1 or CYP27A1

30. (No1)
   1.177e-05 prot_P05181 [extracellular] + pmet_HMR_2117 [mitochondria] -> calcidiol [mitochondria] + H2O [mitochondria] + NADP+ [mitochondria]
   Genes: CYP2E1

31. (No1)
   calcidiol [mitochondria] + H+ [mitochondria] + NADPH [mitochondria] + O2 [mitochondria] + 0.039683 prot_Q07973 [extracellular] -> (24R)-24,25-dihydroxycalciol [mitochondria] + H2O [mitochondria] + NADP+ [mitochondria]
   Genes: CYP24A1

32. (No1)
   (24R)-24,25-dihydroxycalciol [mitochondria] + H+ [mitochondria] + NADH [mitochondria] + O2 [mitochondria] + 0.039683 prot_Q07973 [extracellular] -> calcitetrol [mitochondria] + H2O [mitochondria] + NAD+ [mitochondria]
   Genes: CYP24A1

33. (arm)
   calcitetrol + H+ + NADPH + O2 -> pmet_HMR_2143  (mitochondria)
   Genes: COQ6 or CYP2E1 or CYP4V2

34. (No1)
   1.177e-05 prot_Q9Y2Z9 [extracellular] + pmet_HMR_2143 [mitochondria] -> 24-oxo-1alpha,25-dihydroxyvitamin D3 [mitochondria] + 2 H2O [mitochondria] + NADP+ [mitochondria]
   Genes: COQ6

35. (arm)
   24-oxo-1alpha,25-dihydroxyvitamin D3 + H+ + NADPH + O2 -> pmet_HMR_2145  (mitochondria)
   Genes: COQ6 or CYP2E1 or CYP4V2

36. (No1)
   1.177e-05 prot_Q9Y2Z9 [extracellular] + pmet_HMR_2145 [mitochondria] -> 24-oxo-1alpha,23,25-trihydroxyvitamin D3 [mitochondria] + H2O [mitochondria] + NADP+ [mitochondria]
   Genes: COQ6

37. (No2)
   1.177e-05 prot_P05181 [extracellular] + pmet_HMR_2145 [mitochondria] -> 24-oxo-1alpha,23,25-trihydroxyvitamin D3 [mitochondria] + H2O [mitochondria] + NADP+ [mitochondria]
   Genes: CYP2E1

38. (No3)
   1.177e-05 prot_Q6ZWL3 [extracellular] + pmet_HMR_2145 [mitochondria] -> 24-oxo-1alpha,23,25-trihydroxyvitamin D3 [mitochondria] + H2O [mitochondria] + NADP+ [mitochondria]
   Genes: CYP4V2

39. (No2)
   1.177e-05 prot_P05181 [extracellular] + pmet_HMR_2143 [mitochondria] -> 24-oxo-1alpha,25-dihydroxyvitamin D3 [mitochondria] + 2 H2O [mitochondria] + NADP+ [mitochondria]
   Genes: CYP2E1

40. (No3)
   1.177e-05 prot_Q6ZWL3 [extracellular] + pmet_HMR_2143 [mitochondria] -> 24-oxo-1alpha,25-dihydroxyvitamin D3 [mitochondria] + 2 H2O [mitochondria] + NADP+ [mitochondria]
   Genes: CYP4V2

41. RE1309M (No1)
   (24R)-24,25-dihydroxycalciol [mitochondria] + H+ [mitochondria] + NADH [mitochondria] + O2 [mitochondria] + 0.039683 prot_Q07973 [extracellular] -> 23S,25,26-trihydroxyvitamin D3 [mitochondria] + H2O [mitochondria] + NAD+ [mitochondria]
   Genes: CYP24A1

42. (arm)
   23S,25,26-trihydroxyvitamin D3 + O2 -> pmet_HMR_2134  (mitochondria)
   Genes: COQ6 or CYP2E1 or CYP4V2

43. (No1)
   1.7147e-05 prot_Q9Y2Z9 [extracellular] + pmet_HMR_2134 [mitochondria] -> 25-hydroxyvitamin D3-26,23-lactol [mitochondria] + H2O2 [mitochondria]
   Genes: COQ6

44. (arm)
   25-hydroxyvitamin D3-26,23-lactol + O2 -> pmet_HMR_2136  (mitochondria)
   Genes: COQ6 or CYP2E1 or CYP4V2

45. (No1)
   1.7147e-05 prot_Q9Y2Z9 [extracellular] + pmet_HMR_2136 [mitochondria] -> 25-hydroxyvitamin D3-26,23-lactone [mitochondria] + H2O2 [mitochondria]
   Genes: COQ6

46. (No2)
   1.7147e-05 prot_P05181 [extracellular] + pmet_HMR_2136 [mitochondria] -> 25-hydroxyvitamin D3-26,23-lactone [mitochondria] + H2O2 [mitochondria]
   Genes: CYP2E1

47. (No3)
   1.7147e-05 prot_Q6ZWL3 [extracellular] + pmet_HMR_2136 [mitochondria] -> 25-hydroxyvitamin D3-26,23-lactone [mitochondria] + H2O2 [mitochondria]
   Genes: CYP4V2

48. (No2)
   1.7147e-05 prot_P05181 [extracellular] + pmet_HMR_2134 [mitochondria] -> 25-hydroxyvitamin D3-26,23-lactol [mitochondria] + H2O2 [mitochondria]
   Genes: CYP2E1

49. (No3)
   1.7147e-05 prot_Q6ZWL3 [extracellular] + pmet_HMR_2134 [mitochondria] -> 25-hydroxyvitamin D3-26,23-lactol [mitochondria] + H2O2 [mitochondria]
   Genes: CYP4V2

50. (reversible) (arm)
   calcidiol + H+ + NADPH + O2 -> pmet_HMR_2130_REV  (mitochondria)
   Genes: COQ6 or CYP2E1 or CYP4V2

51. (reversible) (No1)
   1.177e-05 prot_Q9Y2Z9 [extracellular] + pmet_HMR_2130_REV [mitochondria] -> 23s,25-dihydroxyvitamin D3 [mitochondria] + H2O [mitochondria] + NADP+ [mitochondria]
   Genes: COQ6

52. (arm)
   23s,25-dihydroxyvitamin D3 + H2O + NADP+ -> pmet_HMR_2130  (mitochondria)
   Genes: COQ6 or CYP2E1 or CYP4V2

53. (No1)
   6.5669e-06 prot_Q9Y2Z9 [extracellular] + pmet_HMR_2130 [mitochondria] -> calcidiol [mitochondria] + H+ [mitochondria] + NADPH [mitochondria] + O2 [mitochondria]
   Genes: COQ6

54. (No2)
   6.5669e-06 prot_P05181 [extracellular] + pmet_HMR_2130 [mitochondria] -> calcidiol [mitochondria] + H+ [mitochondria] + NADPH [mitochondria] + O2 [mitochondria]
   Genes: CYP2E1

55. (No3)
   6.5669e-06 prot_Q6ZWL3 [extracellular] + pmet_HMR_2130 [mitochondria] -> calcidiol [mitochondria] + H+ [mitochondria] + NADPH [mitochondria] + O2 [mitochondria]
   Genes: CYP4V2

56. (arm)
   23s,25-dihydroxyvitamin D3 + H+ + NADH + O2 -> pmet_HMR_2132  (mitochondria)
   Genes: COQ6 or CYP2E1 or CYP4V2

57. (No1)
   0.00099206 prot_Q9Y2Z9 [extracellular] + pmet_HMR_2132 [mitochondria] -> 23S,25,26-trihydroxyvitamin D3 [mitochondria] + H2O [mitochondria] + NAD+ [mitochondria]
   Genes: COQ6

58. (No2)
   0.00099206 prot_P05181 [extracellular] + pmet_HMR_2132 [mitochondria] -> 23S,25,26-trihydroxyvitamin D3 [mitochondria] + H2O [mitochondria] + NAD+ [mitochondria]
   Genes: CYP2E1

59. (No3)
   0.00099206 prot_Q6ZWL3 [extracellular] + pmet_HMR_2132 [mitochondria] -> 23S,25,26-trihydroxyvitamin D3 [mitochondria] + H2O [mitochondria] + NAD+ [mitochondria]
   Genes: CYP4V2

60. (reversible) (No2)
   1.177e-05 prot_P05181 [extracellular] + pmet_HMR_2130_REV [mitochondria] -> 23s,25-dihydroxyvitamin D3 [mitochondria] + H2O [mitochondria] + NADP+ [mitochondria]
   Genes: CYP2E1

61. (reversible) (No3)
   1.177e-05 prot_Q6ZWL3 [extracellular] + pmet_HMR_2130_REV [mitochondria] -> 23s,25-dihydroxyvitamin D3 [mitochondria] + H2O [mitochondria] + NADP+ [mitochondria]
   Genes: CYP4V2

62. (No2)
   0.0038052 prot_Q02318 [extracellular] + pmet_HMR_2117 [mitochondria] -> calcidiol [mitochondria] + H2O [mitochondria] + NADP+ [mitochondria]
   Genes: CYP27A1

63. (No1)
   H+ [mitochondria] + NADPH [mitochondria] + O2 [mitochondria] + vitamin D2 [mitochondria] + 0.0038052 prot_Q02318 [extracellular] -> 25-hydroxyvitamin D2 [mitochondria] + H2O [mitochondria] + NADP+ [mitochondria]
   Genes: CYP27A1

64. (No1)
   25-hydroxyvitamin D2 [mitochondria] + H+ [mitochondria] + NADPH [mitochondria] + O2 [mitochondria] + 0.039683 prot_Q07973 [extracellular] -> 24R,25-dihyoxyvitamin D2 [mitochondria] + H2O [mitochondria] + NADP+ [mitochondria]
   Genes: CYP24A1

Subsystem: Vitamin D metabolism